One subsystem of AGORA2 Lactobacillus paracasei subsp paracasei Lpp225, a genome-scale metabolic model of Lactobacillus paracasei subsp paracasei Lpp225, version 2.01: 14 reactions and 16 genes.
Reactions are grouped by the subsystem they have in other AGORA2 strains.

1. S-Adenosyl-L-methionine:zymosterol C-methyltransferase
   S-Adenosyl-L-methionine + zymosterol <-> S-Adenosyl-L-homocysteine + Fecosterol + H+  (cytoplasm)
   Genes: WP_016387824.1 or LPP225_RS12885

2. S-Adenosyl-L-methionine: Cycloartenol Methyltransferase
   S-Adenosyl-L-methionine + Cycloartenol <-> 24-Methylenecycloartanol + S-Adenosyl-L-homocysteine + H+  (cytoplasm)
   Genes: WP_016387824.1 or LPP225_RS12885

3. S-Adenosyl-L-methionine:5,7,4-trihydroxyflavone 4-O-methyltransferase
   S-Adenosyl-L-methionine + Apigenin <-> Acacetin + S-Adenosyl-L-homocysteine + H+  (cytoplasm)
   Genes: LPP225_RS06415 or WP_003580332.1

4. hydroxycinnamoyl-CoA:anthocyanidin 3,5-diglucoside 5-O-glucoside-6-O-hydroxycinnamoyltransferase
   Caffeoyl-CoA + Pelargonidin 3,5-di-beta-D-glucoside <-> CoA + H+ + Pelargonidin 3-glucoside 5-caffeoylglucoside  (cytoplasm)
   Genes: LPP225_RS11805

5. hydroxycinnamoyl-CoA:anthocyanidin 3,5-diglucoside 5-O-glucoside-6-O-hydroxycinnamoyltransferase
   Caffeoyl-CoA + Delphinidin 3,5-diglucoside <-> CoA + Delphinidin 3-glucoside 5-caffoyl-glucoside + H+  (cytoplasm)
   Genes: LPP225_RS11805

6. hydroxycinnamoyl-CoA:anthocyanidin 3,5-diglucoside 5-O-glucoside-6-O-hydroxycinnamoyltransferase
   4-coumaroyl-CoA(4-) + Pelargonidin 3,5-di-beta-D-glucoside <-> Pelargonidin 3-O-beta-D-glucoside 5-O-(6-coumaroyl-beta-D-glucoside) + CoA  (cytoplasm)
   Genes: LPP225_RS11805

7. hydroxycinnamoyl-CoA:anthocyanidin 3,5-diglucoside 5-O-glucoside-6-O-hydroxycinnamoyltransferase
   4-coumaroyl-CoA(4-) + Delphinidin 3,5-diglucoside <-> Delphinidin 3-O-beta-D-glucoside 5-O-(6-coumaroyl-beta-D-glucoside) + CoA  (cytoplasm)
   Genes: LPP225_RS11805

8. hydroxycinnamoyl-CoA:anthocyanidin 3,5-diglucoside 5-O-glucoside-6-O-hydroxycinnamoyltransferase
   Caffeoyl-CoA + Cyanin <-> Cyanidin 3-glucoside 5-caffeoylglucoside + CoA + H+  (cytoplasm)
   Genes: LPP225_RS11805

9. hydroxycinnamoyl-CoA:anthocyanidin 3,5-diglucoside 5-O-glucoside-6-O-hydroxycinnamoyltransferase
   4-coumaroyl-CoA(4-) + Cyanin <-> Cyanidin 3-O-beta-D-glucoside 5-O-(6-coumaroyl-beta-D-glucoside) + CoA  (cytoplasm)
   Genes: LPP225_RS11805

10. (R)-mandelate:NAD+ 2-oxidoreductase
   NAD+ + (R)-Mandelate <-> Benzoylformate + H+ + NADH  (cytoplasm)
   Genes: LPP225_RS01375 or WP_016388548.1

11. (R)-(+)-Citronellal:NAD+ Oxidoreductase
   H2O + NAD+ + (R)-(+)-Citronellal <-> Citronellate + 2 H+ + NADH  (cytoplasm)
   Genes: WP_016388548.1 or LPP225_RS01375

12. (S)-(-)-Citronellal:NAD+ Oxidoreductase
   H2O + NAD+ + (S)-3,7-Dimethyloct-6-enal <-> Citronellate + 2 H+ + NADH  (cytoplasm)
   Genes: WP_016388548.1 or LPP225_RS01375

13. violaxanthin-neoxanthin isomerase (epoxide-opening)
   Violaxanthin <-> Neoxanthin  (cytoplasm)
   Genes: WP_016387948.1 or WP_003576240.1 or WP_003565038.1 or WP_003567833.1 or LPP225_RS06290 or WP_003564921.1 or WP_003565202.1 or LPP225_RS03900 or WP_003575866.1

14. violaxanthin-neoxanthin isomerase (epoxide-opening)
   9-cis-Neoxanthin <-> 9-cis-Violaxanthin  (cytoplasm)
   Genes: WP_003567833.1 or WP_003565038.1 or WP_003564921.1 or LPP225_RS06290 or WP_003565202.1 or WP_003575866.1 or LPP225_RS03900 or WP_016387948.1 or WP_003576240.1

Subsystem: Flavonoid, isoflavonoid, and polyphenol metabolism